One subsystem of filtered-Reactions.tbl (DriesClose/Validation-PaRMMoSaHN), a genome-scale metabolic model of an organism or community that the file does not name: 11 reactions and 2 genes.

- Phosphate + Adenosine <-> Adenine + Ribose 1-phosphate in the cytosol. Adenosine:phosphate alpha-D-ribosyltransferase (EC 2.4.2.1), encoded by BPNJPA_00385. KEGG R01561; MetaNetX MNXR103343.
- Phosphate + Deoxyadenosine <-> Adenine + deoxyribose-1-phosphate in the cytosol. Deoxyadenosine:orthophosphate ribosyltransferase (EC 2.4.2.1), encoded by BPNJPA_00385. KEGG R02557; MetaNetX MNXR103344.
- Phosphate + Deoxyguanosine <-> Guanine + deoxyribose-1-phosphate in the cytosol. Deoxyguanosine:orthophosphate ribosyltransferase (EC 2.4.2.2, 2.4.2.4), encoded by BPNJPA_00385 or BPNJPA_00405. KEGG R01969; MetaNetX MNXR103346.
- Phosphate + Guanosine <-> Ribose 1-phosphate + Guanine in the cytosol. guanosine:phosphate alpha-D-ribosyltransferase (EC 2.4.2.1), encoded by BPNJPA_00385. KEGG R02147; MetaNetX MNXR103345.
- Phosphate + Inosine <-> Ribose 1-phosphate + HYXN in the cytosol. inosine:phosphate alpha-D-ribosyltransferase (EC 2.4.2.1), encoded by BPNJPA_00385. KEGG R01863; MetaNetX MNXR103347.
- Phosphate + Deoxyinosine <-> HYXN + deoxyribose-1-phosphate in the cytosol. Deoxyinosine:orthophosphate ribosyltransferase (EC 2.4.2.2, 2.4.2.4), encoded by BPNJPA_00385 or BPNJPA_00405. KEGG R02748; MetaNetX MNXR103348.
- Phosphate + Deoxyuridine <-> Uracil + deoxyribose-1-phosphate in the cytosol. deoxyuridine:orthophosphate 2-deoxy-D-ribosyltransferase (EC 2.4.2.2, 2.4.2.4), encoded by BPNJPA_00385 or BPNJPA_00405. KEGG R02484; MetaNetX MNXR97818.
- Phosphate + Nebularine <-> Ribose 1-phosphate + Purine in the cytosol. purine-nucleoside:phosphate ribosyltransferase (EC 2.4.2.1), encoded by BPNJPA_00385. KEGG R08368; MetaNetX MNXR103350.
- Phosphate + N-Ribosylnicotinamide -> H+ + Ribose 1-phosphate + Nicotinamide in the cytosol. N-Ribosylnicotinamide:orthophosphate ribosyltransferase (EC 2.4.2.1), encoded by BPNJPA_00385. KEGG R02294; MetaNetX MNXR103048.
- Phosphate + Nicotinate D-ribonucleoside -> H+ + Ribose 1-phosphate + Niacin in the cytosol. Nicotinate D-ribonucleoside:orthophosphate ribosyltransferase (EC 2.4.2.1), encoded by BPNJPA_00385. KEGG R02295; MetaNetX MNXR102011.
- Phosphate + Xanthosine -> Ribose 1-phosphate + XAN in the cytosol. Xanthosine:orthophosphate ribosyltransferase (EC 2.4.2.1), encoded by BPNJPA_00385. KEGG R02297; MetaNetX MNXR103349.

Subsystem: arsenic detoxification (mammals)